One subsystem of metaCycRxns (SysBioChalmers/RAVEN), a genome-scale metabolic model of an organism or community that the file does not name: 5 reactions.

reaction | equation | compartment | EC | gene rule | PMID
4-hydroxybenzoate geranyltransferase | 4-Hydroxybenzoate + Geranyldiphosphate -> 3-[(2E)-3,7-dimethylocta-2,6-dien-1-yl]-4-hydroxybenzoate + PPi | several | 2.5.1.93 | - | -
RXN-8921 | 3-[(2E)-3,7-dimethylocta-2,6-dien-1-yl]-4-hydroxybenzoate -> CO2 + Geranylhy droquinone | several | - | - | -
GHQ 3''-hydroxylase | Geranylhy droquinone + NADPH + O2 + H+ -> 2-[(2Z)-3-(hydroxymethyl)-7-methylocta-2,6-dien-1-yl]benzene-1,4-diol + NADP + H2O | several | 1.14.13.116 | - | -
R09043 | 2-[(2Z)-3-(hydroxymethyl)-7-methylocta-2,6-dien-1-yl]benzene-1,4-diol -> Deoxyshikonin | several | - | - | -
RXN-8924 | an oxidized electron carrier + Deoxyshikonin + H2O -> Alkannin + A(H2) | several | - | - | -

Subsystem: shikonin biosynthesis